Reactions with no subsystem in an organism or community that the file does not name (part 5 of 5)
Subsystem of Hybrid (JonahRileyHuggins/SingleCell), a genome-scale metabolic model of an organism or community that the file does not name. It holds 1445 reactions.

1143. vRP32_25
   cyt_mixed__p_FGF__FGFR__FGFR__PIK3C2A__PIP -> cyt_prot__p_FGF__FGFR__FGFR__PIK3C2A + cyt_lipid__PIP  (cytoplasm)

1144. vRP31_26
   cyt_prot__p_IGF__IGF1R__IGF1R__IRS__PIK3C2A + cyt_lipid__PIP -> cyt_mixed__p_IGF__IGF1R__IGF1R__IRS__PIK3C2A__PIP  (cytoplasm)

1145. vRP32_26
   cyt_mixed__p_IGF__IGF1R__IGF1R__IRS__PIK3C2A__PIP -> cyt_prot__p_IGF__IGF1R__IGF1R__IRS__PIK3C2A + cyt_lipid__PIP  (cytoplasm)

1146. vRP31_27
   cyt_prot__p_INS__INSR__INSR__IRS__PIK3C2A + cyt_lipid__PIP -> cyt_mixed__p_INS__INSR__INSR__IRS__PIK3C2A__PIP  (cytoplasm)

1147. vRP32_27
   cyt_mixed__p_INS__INSR__INSR__IRS__PIK3C2A__PIP -> cyt_prot__p_INS__INSR__INSR__IRS__PIK3C2A + cyt_lipid__PIP  (cytoplasm)

1148. vRP31_29
   cyt_prot__p_INS__INSR__INSR__INS__IRS__PIK3C2A + cyt_lipid__PIP -> cyt_mixed__p_INS__INSR__INSR__INS__IRS__PIK3C2A__PIP  (cytoplasm)

1149. vRP32_29
   cyt_mixed__p_INS__INSR__INSR__INS__IRS__PIK3C2A__PIP -> cyt_prot__p_INS__INSR__INSR__INS__IRS__PIK3C2A + cyt_lipid__PIP  (cytoplasm)

1150. vRP33_29
   cyt_mixed__p_INS__INSR__INSR__INS__IRS__PIK3C2A__PIP -> cyt_prot__p_INS__INSR__INSR__INS__IRS__PIK3C2A + cyt_lipid__PtdIns3P  (cytoplasm)

1151. vP168
   cyt_lipid__PtdIns3P -> cyt_lipid__PIP  (cytoplasm)

1152. vRP33_27
   cyt_mixed__p_INS__INSR__INSR__IRS__PIK3C2A__PIP -> cyt_prot__p_INS__INSR__INSR__IRS__PIK3C2A + cyt_lipid__PtdIns3P  (cytoplasm)

1153. vRP33_26
   cyt_mixed__p_IGF__IGF1R__IGF1R__IRS__PIK3C2A__PIP -> cyt_prot__p_IGF__IGF1R__IGF1R__IRS__PIK3C2A + cyt_lipid__PtdIns3P  (cytoplasm)

1154. vRP33_25
   cyt_mixed__p_FGF__FGFR__FGFR__PIK3C2A__PIP -> cyt_prot__p_FGF__FGFR__FGFR__PIK3C2A + cyt_lipid__PtdIns3P  (cytoplasm)

1155. vRP33_24
   cyt_mixed__p_FGF__FGFR__FGF__FGFR__PIK3C2A__PIP -> cyt_prot__p_FGF__FGFR__FGF__FGFR__PIK3C2A + cyt_lipid__PtdIns3P  (cytoplasm)

1156. vRP33_23
   cyt_mixed__p_PDGFRB__PDGFRB__PDGFRB__PIK3C2A__PIP -> cyt_prot__p_PDGFB__PDGFRB__PDGFRB__PIK3C2A + cyt_lipid__PtdIns3P  (cytoplasm)

1157. vRP33_22
   cyt_mixed__p_PDGFB__PDGFRB__PDGFB__PDGFRB__PIK3C2A__PIP -> cyt_prot__p_PDGFB__PDGFRB__PDGFB__PDGFRB__PIK3C2A + cyt_lipid__PtdIns3P  (cytoplasm)

1158. vRP33_21
   cyt_mixed__p_HGF__MET__HGF__MET__PIK3C2A__PIP -> cyt_prot__p_HGF__MET__HGF__MET__PIK3C2A + cyt_lipid__PtdIns3P  (cytoplasm)

1159. vRP33_20
   cyt_mixed__p_HGF__MET__MET__PIK3C2A__PIP -> cyt_prot__p_HGF__MET__MET__PIK3C2A + cyt_lipid__PtdIns3P  (cytoplasm)

1160. vRP33_19
   cyt_mixed__p_NRG1__ERBB4__NRG1__ERBB4__PIK3C2A__PIP -> cyt_prot__p_NRG1__ERBB4__NRG1__ERBB4__PIK3C2A + cyt_lipid__PtdIns3P  (cytoplasm)

1161. vRP33_18
   cyt_mixed__p_NRG1__ERBB4__ERBB4__PIK3C2A__PIP -> cyt_prot__p_NRG1__ERBB4__ERBB4__PIK3C2A + cyt_lipid__PtdIns3P  (cytoplasm)

1162. vRP33_17
   cyt_mixed__p_ERBB3__NRG1__ERBB4__PIK3C2A__PIP -> cyt_prot__p_ERBB3__NRG1__ERBB4__PIK3C2A + cyt_lipid__PtdIns3P  (cytoplasm)

1163. vRP33_16
   cyt_mixed__pT693_EGFR__NRG1__ERBB4__PIK3C2A__PIP -> cyt_prot__pT693_EGFR__NRG1__ERBB4__PIK3C2A + cyt_lipid__PtdIns3P  (cytoplasm)

1164. vRP33_15
   cyt_mixed__p_NRG1__ERBB4__EGFRvIII__PIK3C2A__PIP -> cyt_prot__p_NRG1__ERBB4__EGFRvIII__PIK3C2A + cyt_lipid__PtdIns3P  (cytoplasm)

1165. vRP33_14
   cyt_mixed__pT701_ERBB2__NRG1__ERBB4__PIK3C2A__PIP -> cyt_prot__pT701_ERBB2__NRG1__ERBB4__PIK3C2A + cyt_lipid__PtdIns3P  (cytoplasm)

1166. vRP33_13
   cyt_mixed__p_NRG1__ERBB3__NRG1__ERBB4__PIK3C2A__PIP -> cyt_prot__p_NRG1__ERBB3__NRG1__ERBB4__PIK3C2A + cyt_lipid__PtdIns3P  (cytoplasm)

1167. vRP33_12
   cyt_mixed__p_NRG1__ERBB3__ERBB4__PIK3C2A__PIP -> cyt_prot__p_NRG1__ERBB3__ERBB4__PIK3C2A + cyt_lipid__PtdIns3P  (cytoplasm)

1168. vRP33_11
   cyt_mixed__pT693_EGFR__NRG1__ERBB3__PIK3C2A__PIP -> cyt_prot__pT693_EGFR__NRG1__ERBB3__PIK3C2A + cyt_lipid__PtdIns3P  (cytoplasm)

1169. vRP33_10
   cyt_mixed__p_NRG1__ERBB3__EGFRvIII__PIK3C2A__PIP -> cyt_prot__p_NRG1__ERBB3__EGFRvIII__PIK3C2A + cyt_lipid__PtdIns3P  (cytoplasm)

1170. vRP33_9
   cyt_mixed__pT701_ERBB2__NRG1__ERBB3__PIK3C2A__PIP -> cyt_prot__pT701_ERBB2__NRG1__ERBB3__PIK3C2A + cyt_lipid__PtdIns3P  (cytoplasm)

1171. vRP33_8
   cyt_mixed__p_EGF__EGFR__NRG1__ERBB4__PIK3C2A__PIP -> cyt_prot__p_EGF__EGFR__NRG1__ERBB4__PIK3C2A + cyt_lipid__PtdIns3P  (cytoplasm)

1172. vRP33_7
   cyt_mixed__p_EGF__EGFR__ERBB4__PIK3C2A__PIP -> cyt_prot__p_EGF__EGFR__ERBB4__PIK3C2A + cyt_lipid__PtdIns3P  (cytoplasm)

1173. vRP33_6
   cyt_mixed__p_EGF__EGFR__NRG1__ERBB3__PIK3C2A__PIP -> cyt_prot__p_EGF__EGFR__NRG1__ERBB3__PIK3C2A + cyt_lipid__PtdIns3P  (cytoplasm)

1174. vRP33_5
   cyt_mixed__p_EGF__EGFR__ERBB3__PIK3C2A__PIP -> cyt_prot__p_EGF__EGFR__ERBB3__PIK3C2A + cyt_lipid__PtdIns3P  (cytoplasm)

1175. vRP33_4
   cyt_mixed__p_EGF__EGFR__EGF__EGFR__PIK3C2A__PIP -> cyt_prot__p_EGF__EGFR__EGF__EGFR__PIK3C2A + cyt_lipid__PtdIns3P  (cytoplasm)

1176. vRP33_3
   cyt_mixed__p_EGF__EGFR__EGFR__PIK3C2A__PIP -> cyt_prot__p_EGF__EGFR__EGFR__PIK3C2A + cyt_lipid__PtdIns3P  (cytoplasm)

1177. vRP33_2
   cyt_mixed__p_EGF__EGFR__EGFRvIII__PIK3C2A__PIP -> cyt_prot__p_EGF__EGFR__EGFRvIII__PIK3C2A + cyt_lipid__PtdIns3P  (cytoplasm)

1178. vRP33_1
   cyt_mixed__p_EGF__EGFR__ERBB2__PIK3C2A__PIP -> cyt_prot__p_EGF__EGFR__ERBB2__PIK3C2A + cyt_lipid__PtdIns3P  (cytoplasm)

1179. vRP33_28
   cyt_mixed__p_IGF__IGF1R__IGF1R__IGF__IRS__PIK3C2A__PIP -> cyt_prot__p_IGF__IGF1R__IGF1R__IGF__IRS__PIK3C2A + cyt_lipid__PtdIns3P  (cytoplasm)

1180. vRP5_19
   cyt_prot__p_NRG1__ERBB4__NRG1__ERBB4 -> cyt_prot_in__p_NRG1__ERBB4__NRG1__ERBB4  (cytoplasm)

1181. vRP6_19
   cyt_prot_in__p_NRG1__ERBB4__NRG1__ERBB4 -> cyt_prot_in__NRG1__ERBB4__NRG1__ERBB4  (cytoplasm)

1182. vRP7_19
   cyt_prot_in__NRG1__ERBB4__NRG1__ERBB4 -> cyt_prot_in__p_NRG1__ERBB4__NRG1__ERBB4  (cytoplasm)

1183. vRP8_19
   cyt_prot_in__NRG1__ERBB4__NRG1__ERBB4 -> cyt_prot__NRG1__ERBB4__NRG1__ERBB4  (cytoplasm)

1184. vRP30_29
   cyt_mixed__p_INS__INSR__INSR__INS__IRS__PIK3C__PIK3R__PIP2 -> cyt_prot__p_INS__INSR__INSR__INS__IRS__PIK3C__PIK3R + cyt_lipid__PIP3  (cytoplasm)

1185. vRP30_28
   cyt_mixed__p_IGF__IGF1R__IGF1R__IGF__IRS__PIK3C__PIK3R__PIP2 -> cyt_prot__p_IGF__IGF1R__IGF1R__IGF__IRS__PIK3C__PIK3R + cyt_lipid__PIP3  (cytoplasm)

1186. vRP30_27
   cyt_mixed__p_INS__INSR__INSR__IRS__PIK3C__PIK3R__PIP2 -> cyt_prot__p_INS__INSR__INSR__IRS__PIK3C__PIK3R + cyt_lipid__PIP3  (cytoplasm)

1187. vRP30_26
   cyt_mixed__p_IGF__IGF1R__IGF1R__IRS__PIK3C__PIK3R__PIP2 -> cyt_prot__p_IGF__IGF1R__IGF1R__IRS__PIK3C__PIK3R + cyt_lipid__PIP3  (cytoplasm)

1188. vRP30_25
   cyt_mixed__p_FGF__FGFR__FGFR__PIK3C__PIK3R__PIP2 -> cyt_prot__p_FGF__FGFR__FGFR__PIK3C__PIK3R + cyt_lipid__PIP3  (cytoplasm)

1189. vRP30_24
   cyt_mixed__p_FGF__FGFR__FGF__FGFR__PIK3C__PIK3R__PIP2 -> cyt_prot__p_FGF__FGFR__FGF__FGFR__PIK3C__PIK3R + cyt_lipid__PIP3  (cytoplasm)

1190. vRP30_23
   cyt_mixed__p_PDGFB__PDGFRB__PDGFRB__PIK3C__PIK3R__PIP2 -> cyt_prot__p_PDGFB__PDGFRB__PDGFRB__PIK3C__PIK3R + cyt_lipid__PIP3  (cytoplasm)

1191. vRP30_22
   cyt_mixed__p_PDGFB__PDGFRB__PDGFB__PDGFRB__PIK3C__PIK3R__PIP2 -> cyt_prot__p_PDGFB__PDGFRB__PDGFB__PDGFRB__PIK3C__PIK3R + cyt_lipid__PIP3  (cytoplasm)

1192. vRP30_21
   cyt_mixed__p_HGF__MET__HGF__MET__PIK3C__PIK3R__PIP2 -> cyt_prot__p_HGF__MET__HGF__MET__PIK3C__PIK3R + cyt_lipid__PIP3  (cytoplasm)

1193. vRP30_20
   cyt_mixed__p_HGF__MET__MET__PIK3C__PIK3R__PIP2 -> cyt_prot__p_HGF__MET__MET__PIK3C__PIK3R + cyt_lipid__PIP3  (cytoplasm)

1194. vRP30_19
   cyt_mixed__p_NRG1__ERBB4__NRG1__ERBB4__PIK3C__PIK3R__PIP2 -> cyt_prot__p_NRG1__ERBB4__NRG1__ERBB4__PIK3C__PIK3R + cyt_lipid__PIP3  (cytoplasm)

1195. vRP30_18
   cyt_mixed__p_NRG1__ERBB4__ERBB4__PIK3C__PIK3R__PIP2 -> cyt_prot__p_NRG1__ERBB4__ERBB4__PIK3C__PIK3R + cyt_lipid__PIP3  (cytoplasm)

1196. vRP30_17
   cyt_mixed__p_ERBB3__NRG1__ERBB4__PIK3C__PIK3R__PIP2 -> cyt_prot__p_ERBB3__NRG1__ERBB4__PIK3C__PIK3R + cyt_lipid__PIP3  (cytoplasm)

1197. vRP30_16
   cyt_mixed__pT693_EGFR__NRG1__ERBB4__PIK3C__PIK3R__PIP2 -> cyt_prot__pT693_EGFR__NRG1__ERBB4__PIK3C__PIK3R + cyt_lipid__PIP3  (cytoplasm)

1198. vRP30_15
   cyt_mixed__p_NRG1__ERBB4__EGFRvIII__PIK3C__PIK3R__PIP2 -> cyt_prot__p_NRG1__ERBB4__EGFRvIII__PIK3C__PIK3R + cyt_lipid__PIP3  (cytoplasm)

1199. vRP30_14
   cyt_mixed__pT701_ERBB2__NRG1__ERBB4__PIK3C__PIK3R__PIP2 -> cyt_prot__pT701_ERBB2__NRG1__ERBB4__PIK3C__PIK3R + cyt_lipid__PIP3  (cytoplasm)

1200. vRP30_13
   cyt_mixed__p_NRG1__ERBB3__NRG1__ERBB4__PIK3C__PIK3R__PIP2 -> cyt_prot__p_NRG1__ERBB3__NRG1__ERBB4__PIK3C__PIK3R + cyt_lipid__PIP3  (cytoplasm)

1201. vRP30_12
   cyt_mixed__p_NRG1__ERBB3__ERBB4__PIK3C__PIK3R__PIP2 -> cyt_prot__p_NRG1__ERBB3__ERBB4__PIK3C__PIK3R + cyt_lipid__PIP3  (cytoplasm)

1202. vRP30_11
   cyt_mixed__pT693_EGFR__NRG1__ERBB3__PIK3C__PIK3R__PIP2 -> cyt_prot__pT693_EGFR__NRG1__ERBB3__PIK3C__PIK3R + cyt_lipid__PIP3  (cytoplasm)

1203. vRP30_10
   cyt_mixed__p_NRG1__ERBB3__EGFRvIII__PIK3C__PIK3R__PIP2 -> cyt_prot__p_NRG1__ERBB3__EGFRvIII__PIK3C__PIK3R + cyt_lipid__PIP3  (cytoplasm)

1204. vRP30_9
   cyt_mixed__pT701_ERBB2__NRG1__ERBB3__PIK3C__PIK3R__PIP2 -> cyt_prot__pT701_ERBB2__NRG1__ERBB3__PIK3C__PIK3R + cyt_lipid__PIP3  (cytoplasm)

1205. vRP30_8
   cyt_mixed__p_EGF__EGFR__NRG1__ERBB4__PIK3C__PIK3R__PIP2 -> cyt_prot__p_EGF__EGFR__NRG1__ERBB4__PIK3C__PIK3R + cyt_lipid__PIP3  (cytoplasm)

1206. vRP30_7
   cyt_mixed__p_EGF__EGFR__ERBB4__PIK3C__PIK3R__PIP2 -> cyt_prot__p_EGF__EGFR__ERBB4__PIK3C__PIK3R + cyt_lipid__PIP3  (cytoplasm)

1207. vRP30_6
   cyt_mixed__p_EGF__EGFR__NRG1__ERBB3__PIK3C__PIK3R__PIP2 -> cyt_prot__p_EGF__EGFR__NRG1__ERBB3__PIK3C__PIK3R + cyt_lipid__PIP3  (cytoplasm)

1208. vRP30_5
   cyt_mixed__p_EGF__EGFR__ERBB3__PIK3C__PIK3R__PIP2 -> cyt_prot__p_EGF__EGFR__ERBB3__PIK3C__PIK3R + cyt_lipid__PIP3  (cytoplasm)

1209. vRP30_4
   cyt_mixed__p_EGF__EGFR__EGF__EGFR__PIK3C__PIK3R__PIP2 -> cyt_prot__p_EGF__EGFR__EGF__EGFR__PIK3C__PIK3R + cyt_lipid__PIP3  (cytoplasm)

1210. vRP30_3
   cyt_mixed__p_EGF__EGFR__EGFR__PIK3C__PIK3R__PIP2 -> cyt_prot__p_EGF__EGFR__EGFR__PIK3C__PIK3R + cyt_lipid__PIP3  (cytoplasm)

1211. vRP30_2
   cyt_mixed__p_EGF__EGFR__EGFRvIII__PIK3C__PIK3R__PIP2 -> cyt_prot__p_EGF__EGFR__EGFRvIII__PIK3C__PIK3R + cyt_lipid__PIP3  (cytoplasm)

1212. vRP30_1
   cyt_mixed__p_EGF__EGFR__ERBB2__PIK3C__PIK3R__PIP2 -> cyt_prot__p_EGF__EGFR__ERBB2__PIK3C__PIK3R + cyt_lipid__PIP3  (cytoplasm)

1213. vRP27_29
   cyt_mixed__p_INS__INSR__INSR__INS__IRS__PLCG__PIP2 -> cyt_prot__p_INS__INSR__INSR__INS__IRS__PLCG + cyt_prot__DAG1 + cyt_prot__ITPK  (cytoplasm)

1214. vRP27_28
   cyt_mixed__p_IGF__IGF1R__IGF1R__IGF__IRS__PLCG__PIP2 -> cyt_prot__p_IGF__IGF1R__IGF1R__IGF__IRS__PLCG + cyt_prot__DAG1 + cyt_prot__ITPK  (cytoplasm)

1215. vRP27_27
   cyt_mixed__p_INS__INSR__INSR__IRS__PLCG__PIP2 -> cyt_prot__p_INS__INSR__INSR__IRS__PLCG + cyt_prot__DAG1 + cyt_prot__ITPK  (cytoplasm)

1216. vRP27_26
   cyt_mixed__p_IGF__IGF1R__IGF1R__IRS__PLCG__PIP2 -> cyt_prot__p_IGF__IGF1R__IGF1R__IRS__PLCG + cyt_prot__DAG1 + cyt_prot__ITPK  (cytoplasm)

1217. vRP27_25
   cyt_mixed__p_FGF__FGFR__FGFR__PLCG__PIP2 -> cyt_prot__p_FGF__FGFR__FGFR__PLCG + cyt_prot__DAG1 + cyt_prot__ITPK  (cytoplasm)

1218. vRP27_24
   cyt_mixed__p_FGF__FGFR__FGF__FGFR__PLCG__PIP2 -> cyt_prot__p_FGF__FGFR__FGF__FGFR__PLCG + cyt_prot__DAG1 + cyt_prot__ITPK  (cytoplasm)

1219. vRP27_23
   cyt_mixed__p_PDGFB__PDGFRB__PDGFRB__PLCG__PIP2 -> cyt_prot__p_PDGFB__PDGFRB__PDGFRB__PLCG + cyt_prot__DAG1 + cyt_prot__ITPK  (cytoplasm)

1220. vRP27_22
   cyt_mixed__p_PDGFB__PDGFRB__PDGFB__PDGFRB__PLCG__PIP2 -> cyt_prot__p_PDGFB__PDGFRB__PDGFB__PDGFRB__PLCG + cyt_prot__DAG1 + cyt_prot__ITPK  (cytoplasm)

1221. vRP27_21
   cyt_mixed__p_HGF__MET__HGF__MET__PLCG__PIP2 -> cyt_prot__p_HGF__MET__HGF__MET__PLCG + cyt_prot__DAG1 + cyt_prot__ITPK  (cytoplasm)

1222. vRP27_20
   cyt_mixed__p_HGF__MET__MET__PLCG__PIP2 -> cyt_prot__p_HGF__MET__MET__PLCG + cyt_prot__DAG1 + cyt_prot__ITPK  (cytoplasm)

1223. vRP27_19
   cyt_mixed__p_NRG1__ERBB4__NRG1__ERBB4__PLCG__PIP2 -> cyt_prot__p_NRG1__ERBB4__NRG1__ERBB4__PLCG + cyt_prot__DAG1 + cyt_prot__ITPK  (cytoplasm)

1224. vRP27_18
   cyt_mixed__p_NRG1__ERBB4__ERBB4__PLCG__PIP2 -> cyt_prot__p_NRG1__ERBB4__ERBB4__PLCG + cyt_prot__DAG1 + cyt_prot__ITPK  (cytoplasm)

1225. vRP27_17
   cyt_mixed__p_ERBB3__NRG1__ERBB4__PLCG__PIP2 -> cyt_prot__p_ERBB3__NRG1__ERBB4__PLCG + cyt_prot__DAG1 + cyt_prot__ITPK  (cytoplasm)

1226. vRP27_16
   cyt_mixed__pT693_EGFR__NRG1__ERBB4__PLCG__PIP2 -> cyt_prot__pT693_EGFR__NRG1__ERBB4__PLCG + cyt_prot__DAG1 + cyt_prot__ITPK  (cytoplasm)

1227. vRP27_15
   cyt_mixed__p_NRG1__ERBB4__EGFRvIII__PLCG__PIP2 -> cyt_prot__p_NRG1__ERBB4__EGFRvIII__PLCG + cyt_prot__DAG1 + cyt_prot__ITPK  (cytoplasm)

1228. vRP27_14
   cyt_mixed__pT701_ERBB2__NRG1__ERBB4__PLCG__PIP2 -> cyt_prot__pT701_ERBB2__NRG1__ERBB4__PLCG + cyt_prot__DAG1 + cyt_prot__ITPK  (cytoplasm)

1229. vRP27_13
   cyt_mixed__p_NRG1__ERBB3__NRG1__ERBB4__PLCG__PIP2 -> cyt_prot__p_NRG1__ERBB3__NRG1__ERBB4__PLCG + cyt_prot__DAG1 + cyt_prot__ITPK  (cytoplasm)

1230. vRP27_12
   cyt_mixed__p_NRG1__ERBB3__ERBB4__PLCG__PIP2 -> cyt_prot__p_NRG1__ERBB3__ERBB4__PLCG + cyt_prot__DAG1 + cyt_prot__ITPK  (cytoplasm)

1231. vRP27_11
   cyt_mixed__pT693_EGFR__NRG1__ERBB3__PLCG__PIP2 -> cyt_prot__pT693_EGFR__NRG1__ERBB3__PLCG + cyt_prot__DAG1 + cyt_prot__ITPK  (cytoplasm)

1232. vRP27_10
   cyt_mixed__p_NRG1__ERBB3__EGFRvIII__PLCG__PIP2 -> cyt_prot__p_NRG1__ERBB3__EGFRvIII__PLCG + cyt_prot__DAG1 + cyt_prot__ITPK  (cytoplasm)

1233. vRP27_9
   cyt_mixed__pT701_ERBB2__NRG1__ERBB3__PLCG__PIP2 -> cyt_prot__pT701_ERBB2__NRG1__ERBB3__PLCG + cyt_prot__DAG1 + cyt_prot__ITPK  (cytoplasm)

1234. vRP27_8
   cyt_mixed__p_EGF__EGFR__NRG1__ERBB4__PLCG__PIP2 -> cyt_prot__p_EGF__EGFR__NRG1__ERBB4__PLCG + cyt_prot__DAG1 + cyt_prot__ITPK  (cytoplasm)

1235. vRP27_7
   cyt_mixed__p_EGF__EGFR__ERBB4__PLCG__PIP2 -> cyt_prot__p_EGF__EGFR__ERBB4__PLCG + cyt_prot__DAG1 + cyt_prot__ITPK  (cytoplasm)

1236. vRP27_6
   cyt_mixed__p_EGF__EGFR__NRG1__ERBB3__PLCG__PIP2 -> cyt_prot__p_EGF__EGFR__NRG1__ERBB3__PLCG + cyt_prot__DAG1 + cyt_prot__ITPK  (cytoplasm)

1237. vRP27_5
   cyt_mixed__p_EGF__EGFR__ERBB3__PLCG__PIP2 -> cyt_prot__p_EGF__EGFR__ERBB3__PLCG + cyt_prot__DAG1 + cyt_prot__ITPK  (cytoplasm)

1238. vRP27_4
   cyt_mixed__p_EGF__EGFR__EGF__EGFR__PLCG__PIP2 -> cyt_prot__p_EGF__EGFR__EGF__EGFR__PLCG + cyt_prot__DAG1 + cyt_prot__ITPK  (cytoplasm)

1239. vRP27_3
   cyt_mixed__p_EGF__EGFR__EGFR__PLCG__PIP2 -> cyt_prot__p_EGF__EGFR__EGFR__PLCG + cyt_prot__DAG1 + cyt_prot__ITPK  (cytoplasm)

1240. vRP27_2
   cyt_mixed__p_EGF__EGFR__EGFRvIII__PLCG__PIP2 -> cyt_prot__p_EGF__EGFR__EGFRvIII__PLCG + cyt_prot__DAG1 + cyt_prot__ITPK  (cytoplasm)

1241. vRP27_1
   cyt_mixed__p_EGF__EGFR__ERBB2__PLCG__PIP2 -> cyt_prot__p_EGF__EGFR__ERBB2__PLCG + cyt_prot__DAG1 + cyt_prot__ITPK  (cytoplasm)

1242. vP116
   cyt_mixed__PIP3__AKT__PIP3__PDK1 -> cyt_mixed__PIP3__PDK1 + cyt_mixed__PIP3__p_AKT  (cytoplasm)

1243. vP107
   cyt_mixed__PIP3__PTEN -> cyt_lipid__PIP2 + cyt_prot__PTEN  (cytoplasm)

1244. vP136
   cyt_prot__TSC2__p_p_AKT -> cyt_prot__p_p_AKT + cyt_prot__p_TSC2  (cytoplasm)

1245. vP44
   cyt_prot__p_TSC2 -> cyt_prot__TSC2  (cytoplasm)

1246. vP139
   cyt_prot__TSC2__pT202_pY204_MAPK -> cyt_prot__p_TSC2 + cyt_prot__pT202_pY204_MAPK  (cytoplasm)

1247. vP72
   cyt_prot__RPS6KA__pT202_pY204_MAPK -> cyt_prot__p_RPS6KA + cyt_prot__pT202_pY204_MAPK  (cytoplasm)

1248. vP73
   cyt_prot__p_RPS6KA -> cyt_prot__RPS6KA  (cytoplasm)

1249. vP62
   cyt_prot__NF1__pT202_pY204_MAPK -> cyt_prot__p_NF1 + cyt_prot__pT202_pY204_MAPK  (cytoplasm)

1250. vP63
   cyt_prot__p_NF1 -> cyt_prot__NF1  (cytoplasm)

1251. vP59
   cyt_mixed__RAS__GTP__NF1 -> cyt_mixed__RAS__GDP + cyt_prot__NF1  (cytoplasm)

1252. vP52
   cyt_prot__RAF1__pT202_pY204_MAPK -> cyt_prot__p_RAF1 + cyt_prot__pT202_pY204_MAPK  (cytoplasm)

1253. vP53
   cyt_prot__p_RAF1 -> cyt_prot__RAF1  (cytoplasm)

1254. vP48
   cyt_prot__GRB2__SOS1__pT202_pY204_MAPK -> cyt_prot__GRB2__p_SOS1 + cyt_prot__pT202_pY204_MAPK  (cytoplasm)

1255. vP49
   cyt_prot__GRB2__p_SOS1 -> cyt_prot__GRB2__SOS1  (cytoplasm)

1256. vRP8_1
   cyt_prot_in__EGF__EGFR__ERBB2 -> cyt_prot__EGF__EGFR__ERBB2  (cytoplasm)

1257. vR38
   cyt_prot__NRG1__ERBB3 + cyt_prot__NRG1__ERBB3 -> cyt_prot__NRG1__ERBB3__NRG1__ERBB3  (cytoplasm)

1258. vR36
   cyt_prot__NRG1__ERBB3__NRG1__ERBB3 -> cyt_prot__pT202_pY204_MAPK__BAD + cyt_prot__NRG1__ERBB3__ERBB3  (cytoplasm)

1259. vR37
   cyt_prot__NRG1__ERBB3__NRG1__ERBB3 -> cyt_prot__NRG1__ERBB3 + cyt_prot__NRG1__ERBB3  (cytoplasm)

1260. vR121
   cyt_prot__ERBB4 + cyt_prot__ERBB4 -> cyt_prot__ERBB4__ERBB4  (cytoplasm)

1261. vR122
   cyt_prot__ERBB4__ERBB4 -> cyt_prot__ERBB4 + cyt_prot__ERBB4  (cytoplasm)

1262. vR104
   cyt_prot__ERBB4__pT202_pY204_MAPK -> cyt_prot__pT699_ERBB4 + cyt_prot__pT202_pY204_MAPK  (cytoplasm)

1263. vR72
   cyt_prot__pT699_ERBB4 -> cyt_prot__ERBB4  (cytoplasm)

1264. vR102
   cyt_prot__ERBB2__pT202_pY204_MAPK -> cyt_prot__pT701_ERBB2 + cyt_prot__pT202_pY204_MAPK  (cytoplasm)

1265. vR70
   cyt_prot__pT701_ERBB2 -> cyt_prot__ERBB2  (cytoplasm)

1266. vR100
   cyt_prot__EGFR__pT202_pY204_MAPK -> cyt_prot__pT693_EGFR + cyt_prot__pT202_pY204_MAPK  (cytoplasm)

1267. vR68
   cyt_prot__pT693_EGFR -> cyt_prot__EGFR  (cytoplasm)

1268. vPA7
   cyt_prot__p_p_AKT__BAD -> cyt_prot__p_BAD + cyt_prot__p_p_AKT  (cytoplasm)

1269. vA13
   cyt_prot__CASP8__p_CASP3 -> cyt_prot_i__CASP8 + cyt_prot__CASP3  (cytoplasm)

1270. vA19
   cyt_prot__CASP6__CASP8 -> cyt_prot_i__CASP8 + cyt_prot__CASP6  (cytoplasm)

1271. vA8
   cyt_prot_a__TNFRSF10__p_CASP8 -> cyt_prot_a__TNFRSF10 + cyt_prot_i__CASP8  (cytoplasm)

1272. vP68
   cyt_prot__pT202_pY204_MAPK__DUSP6 -> cyt_prot__DUSP6 + cyt_prot__pT202_pY204_MAPK  (cytoplasm)

1273. vP69
   cyt_prot__pT202_pY204_MAPK__DUSP6 -> cyt_prot__DUSP6 + cyt_prot__pT202_MAPK  (cytoplasm)

1274. vP180
   cyt_mixed__RHEB__GTP -> cyt_mixed__RHEB__GDP  (cytoplasm)

1275. vDP4
   nuc_prot__p_MDM2 -> nuc_prot__MDM2  (nucleus)

1276. vD3
   nuc_prot_i__TP53 -> nuc_prot_a__TP53  (nucleus)

1277. vD4
   nuc_prot_a__TP53 -> nuc_prot_i__TP53  (nucleus)

1278. vD61
   nuc_prot_a__TP53 + nuc_prot__MDM4 -> nuc_prot_a__TP53__MDM4  (nucleus)

1279. vD62
   nuc_prot_a__TP53__MDM4 -> nuc_prot_a__TP53 + nuc_prot__MDM4  (nucleus)

1280. vC2
   nuc_prot__RB1 + nuc_prot__E2F -> nuc_prot__RB1__E2F  (nucleus)

1281. vC3
   nuc_prot__RB1__E2F -> nuc_prot__RB1 + nuc_prot__E2F  (nucleus)

1282. vC9
   nuc_prot__p_RB1 + nuc_prot__E2F -> nuc_prot__p_RB1__E2F  (nucleus)

1283. vC10
   nuc_prot__p_RB1__E2F -> nuc_prot__p_RB1 + nuc_prot__E2F  (nucleus)

1284. vC14
   nuc_prot__E2F -> nuc_prot__p_E2F  (nucleus)

1285. vC15
   nuc_prot__p_E2F -> nuc_prot__E2F  (nucleus)

1286. vC5
   nuc_prot__p_RB1 -> nuc_prot__RB1  (nucleus)

1287. vC4
   nuc_prot__RB1 -> nuc_prot__p_RB1  (nucleus)

1288. vC7
   nuc_prot__p_RB1 -> nuc_prot__p_p_RB1  (nucleus)

1289. vC8
   nuc_prot__p_p_RB1 -> nuc_prot__p_RB1  (nucleus)

1290. vC19
   nuc_prot__CCND -> nuc_prot_i__CCND__CDK4  (nucleus)

1291. vC20
   nuc_prot_i__CCND__CDK4 -> nuc_prot__CCND  (nucleus)

1292. vC24
   nuc_prot_i__CCND__CDK4 -> nuc_prot__CCND__CDK4  (nucleus)

1293. vC23
   nuc_prot__CCND__CDK4 -> nuc_prot_i__CCND__CDK4  (nucleus)

1294. vC25
   nuc_prot__CCND__CDK4 + nuc_prot__CDKN1B -> nuc_prot_CCND__CDK4__CDKN1B  (nucleus)

1295. vC26
   nuc_prot_CCND__CDK4__CDKN1B -> nuc_prot__CCND__CDK4 + nuc_prot__CDKN1B  (nucleus)

1296. vC96
   nuc_prot__CCND__CDK4 + nuc_prot__CDKN1A -> nuc_prot__CCND__CDK4__CDKN1A  (nucleus)

1297. vC97
   nuc_prot__CCND__CDK4__CDKN1A -> nuc_prot__CCND__CDK4 + nuc_prot__CDKN1A  (nucleus)

1298. vC98
   nuc_prot__CCNE__CDK2 + nuc_prot__CDKN1A -> nuc_prot__CCNE__CDK2__CDKN1A  (nucleus)

1299. vC99
   nuc_prot__CCNE__CDK2__CDKN1A -> nuc_prot__CCNE__CDK2 + nuc_prot__CDKN1A  (nucleus)

1300. vC31
   nuc_prot__CCNE__CDK2 -> nuc_prot_i__CCNE__CDK2  (nucleus)

1301. vC29
   nuc_prot_i__CCNE__CDK2 -> nuc_prot__CCNE  (nucleus)

1302. vC28
   nuc_prot__CCNE -> nuc_prot_i__CCNE__CDK2  (nucleus)

1303. vC32
   nuc_prot_i__CCNE__CDK2 -> nuc_prot__CCNE__CDK2  (nucleus)

1304. vC33
   nuc_prot__CCNE__CDK2 + nuc_prot__CDKN1B -> nuc_prot__CCNE__CDK2__CDKN1B  (nucleus)

1305. vC34
   nuc_prot__CCNE__CDK2__CDKN1B -> nuc_prot__CCNE__CDK2 + nuc_prot__CDKN1B  (nucleus)

1306. vC50
   nuc_prot_CCNA__CDK2 + nuc_prot__CDKN1B -> nuc_prot__CCNA__CDK2__CDKN1B  (nucleus)

1307. vC51
   nuc_prot__CCNA__CDK2__CDKN1B -> nuc_prot_CCNA__CDK2 + nuc_prot__CDKN1B  (nucleus)

1308. vC48
   nuc_prot_CCNA__CDK2 -> nuc_prot_i__CCNA__CDK2  (nucleus)

1309. vC45
   nuc_prot_i__CCNA__CDK2 -> nuc_prot__CCNA  (nucleus)

1310. vC44
   nuc_prot__CCNA -> nuc_prot_i__CCNA__CDK2  (nucleus)

1311. vC49
   nuc_prot_i__CCNA__CDK2 -> nuc_prot_CCNA__CDK2  (nucleus)

1312. vC100
   nuc_prot_CCNA__CDK2 + nuc_prot__CDKN1A -> nuc_prot__CCNA__CDK2__CDKN1A  (nucleus)

1313. vC101
   nuc_prot__CCNA__CDK2__CDKN1A -> nuc_prot_CCNA__CDK2 + nuc_prot__CDKN1A  (nucleus)

1314. vC102
   nuc_prot_CCNB__CDK1 + nuc_prot__CDKN1A -> nuc_prot__CCNB__CDK1__CDKN1A  (nucleus)

1315. vC103
   nuc_prot__CCNB__CDK1__CDKN1A -> nuc_prot_CCNB__CDK1 + nuc_prot__CDKN1A  (nucleus)

1316. vC71
   nuc_prot_CCNB__CDK1 -> nuc_prot_i__CCNB__CDK1  (nucleus)

1317. vC68
   nuc_prot_i__CCNB__CDK1 -> nuc_prot__CCNB  (nucleus)

1318. vC67
   nuc_prot__CCNB -> nuc_prot_i__CCNB__CDK1  (nucleus)

1319. vC72
   nuc_prot_i__CCNB__CDK1 -> nuc_prot_CCNB__CDK1  (nucleus)

1320. vC73
   nuc_prot__CDKN1B + nuc_prot_CCNB__CDK1 -> nuc_prot__CCNB__CDK1__CDKN1B  (nucleus)

1321. vC74
   nuc_prot__CCNB__CDK1__CDKN1B -> nuc_prot__CDKN1B + nuc_prot_CCNB__CDK1  (nucleus)

1322. vC52
   nuc_prot__CDKN1B -> nuc_prot__p_CDKN1B  (nucleus)

1323. vC53
   nuc_prot__p_CDKN1B -> nuc_prot__CDKN1B  (nucleus)

1324. vC39
   nuc_prot__CDC25A__CCNE__CDK2 -> nuc_prot_i__CDC25A__CCNE__CDK2  (nucleus)

1325. vC40
   nuc_prot_i__CDC25A__CCNE__CDK2 -> nuc_prot__CDC25A__CCNE__CDK2  (nucleus)

1326. vC56
   nuc_prot_a__CDH1 -> nuc_prot_i__CDH1  (nucleus)

1327. vC57
   nuc_prot_i__CDH1 -> nuc_prot_a__CDH1  (nucleus)

1328. vC62
   nuc_prot__p_CDC25__CCNA__CDK2 -> nuc_prot_i__CDC25B__CCNA__CDK2  (nucleus)

1329. vC63
   nuc_prot_i__CDC25B__CCNA__CDK2 -> nuc_prot__p_CDC25__CCNA__CDK2  (nucleus)

1330. vC76
   nuc_prot_i__CDC20 -> nuc_prot_a__CDC20  (nucleus)

1331. vC77
   nuc_prot_a__CDC20 -> nuc_prot_i__CDC20  (nucleus)

1332. vC81
   nuc_prot__CDC25__CCNB__CDK1 -> nuc_prot_i__CDC25C__CCNB__CDK1  (nucleus)

1333. vC82
   nuc_prot_i__CDC25C__CCNB__CDK1 -> nuc_prot__CDC25__CCNB__CDK1  (nucleus)

1334. vC86
   nuc_prot__WEE1 -> nuc_prot__p_WEE1  (nucleus)

1335. vC87
   nuc_prot__p_WEE1 -> nuc_prot__WEE1  (nucleus)

1336. vA36
   mit_prot_a__BAX + mit_prot__BCL2 -> mit_prot__BAX__BCL2  (mitochondria)

1337. vA37
   mit_prot__BAX__BCL2 -> mit_prot_a__BAX + mit_prot__BCL2  (mitochondria)

1338. vA40
   mit_prot__BCL2 + mit_prot_a__BAX__BAX -> mit_prot_a__BAX__BAX__BCL2  (mitochondria)

1339. vA41
   mit_prot_a__BAX__BAX__BCL2 -> mit_prot__BCL2 + mit_prot_a__BAX__BAX  (mitochondria)

1340. vA44
   mit_prot__BCL2 + mit_prot_a__BAX__BAX__BAX__BAX -> mit_prot_a__BAX__BAX__BAX__BAX__BCL2  (mitochondria)

1341. vA45
   mit_prot_a__BAX__BAX__BAX__BAX__BCL2 -> mit_prot__BCL2 + mit_prot_a__BAX__BAX__BAX__BAX  (mitochondria)

1342. vA43
   mit_prot_a__BAX__BAX__BAX__BAX -> mit_prot_a__BAX__BAX + mit_prot_a__BAX__BAX  (mitochondria)

1343. vA39
   mit_prot_a__BAX__BAX -> mit_prot_a__BAX + mit_prot_a__BAX  (mitochondria)

1344. vA38
   mit_prot_a__BAX + mit_prot_a__BAX -> mit_prot_a__BAX__BAX  (mitochondria)

1345. vA42
   mit_prot_a__BAX__BAX + mit_prot_a__BAX__BAX -> mit_prot_a__BAX__BAX__BAX__BAX  (mitochondria)

1346. vA46
   mit_prot_a__BAX__BAX__BAX__BAX + mit_imp__Membrane -> mit_mixed_a__BAX__BAX__BAX__BAX__Membrane  (mitochondria)

1347. vA47
   mit_mixed_a__BAX__BAX__BAX__BAX__Membrane -> mit_prot_a__BAX__BAX__BAX__BAX + mit_imp__Membrane  (mitochondria)

1348. vA48
   mit_mixed_a__BAX__BAX__BAX__BAX__Membrane -> mit_prot_a__BAX__BAX__BAX__BAX + mit_imp_a__Membrane  (mitochondria)

1349. vA49
   mit_imp_a__Membrane + mit_mixed__CYC1__Membrane -> mit_prot_a__Membrane__CYC1  (mitochondria)

1350. vA50
   mit_prot_a__Membrane__CYC1 -> mit_imp_a__Membrane + mit_mixed__CYC1__Membrane  (mitochondria)

1351. vA52
   mit_imp_a__Membrane + mit_mixed__DIABLO__Membrane -> mit_mixed_a__Membrane__DIABLO  (mitochondria)

1352. vA53
   mit_mixed_a__Membrane__DIABLO -> mit_imp_a__Membrane + mit_mixed__DIABLO__Membrane  (mitochondria)

1353. vA82
   mit_imp_a__Membrane -> mit_imp__Membrane  (mitochondria)

1354. vA54
   mit_mixed_a__Membrane__DIABLO -> mit_imp_a__Membrane + mit_prot__DIABLO  (mitochondria)

1355. vA83
   mit_prot__DIABLO -> mit_mixed__DIABLO__Membrane  (mitochondria)

1356. vA51
   mit_prot_a__Membrane__CYC1 -> mit_imp_a__Membrane + mit_prot__CYC1  (mitochondria)

1357. vA84
   mit_prot__CYC1 -> mit_mixed__CYC1__Membrane  (mitochondria)

1358. vA57
   cyt_prot__CYC1 + cyt_prot_i__APAF1 -> cyt_prot__CYC1__APAF1  (cytoplasm)

1359. vA58
   cyt_prot__CYC1__APAF1 -> cyt_prot__CYC1 + cyt_prot_i__APAF1  (cytoplasm)

1360. vA59
   cyt_prot__CYC1__APAF1 -> cyt_prot__CYC1 + cyt_prot_a__APAF1  (cytoplasm)

1361. vR95
   cyt_prot__IGF1R + cyt_prot__IGF1R -> cyt_prot__IGF1R__IGF1R  (cytoplasm)

1362. vR96
   cyt_prot__IGF1R__IGF1R -> cyt_prot__IGF1R + cyt_prot__IGF1R  (cytoplasm)

1363. vR97
   cyt_prot__INSR + cyt_prot__INSR -> cyt_prot__INSR__INSR  (cytoplasm)

1364. vR98
   cyt_prot__INSR__INSR -> cyt_prot__INSR + cyt_prot__INSR  (cytoplasm)

1365. vP39
   nuc_prot__pT202_pY204_MAPK + nuc_prot__DUSP1 -> nuc_prot__pT202_pY204_MAPK__DUSP1  (nucleus)

1366. vP40
   nuc_prot__pT202_pY204_MAPK__DUSP1 -> nuc_prot__pT202_pY204_MAPK + nuc_prot__DUSP1  (nucleus)

1367. vP81
   nuc_prot__p_RPS6KA + nuc_prot__DUSP1 -> nuc_prot__p_RPS6KA__DUSP1  (nucleus)

1368. vP82
   nuc_prot__p_RPS6KA__DUSP1 -> nuc_prot__p_RPS6KA + nuc_prot__DUSP1  (nucleus)

1369. vP87
   nuc_prot__p_RPS6KA + nuc_prot__FOS -> nuc_prot__FOS__p_RPS6KA  (nucleus)

1370. vP88
   nuc_prot__FOS__p_RPS6KA -> nuc_prot__p_RPS6KA + nuc_prot__FOS  (nucleus)

1371. vP90
   nuc_prot__pT202_pY204_MAPK + nuc_prot__FOS -> nuc_prot__FOS__pT202_pY204_MAPK  (nucleus)

1372. vP91
   nuc_prot__FOS__pT202_pY204_MAPK -> nuc_prot__pT202_pY204_MAPK + nuc_prot__FOS  (nucleus)

1373. vP177
   nuc_prot__pT202_pY204_MAPK -> nuc_prot__MAPK  (nucleus)

1374. vP75
   nuc_prot__MAPK -> nuc_prot__pT202_pY204_MAPK  (nucleus)

1375. vP92
   nuc_prot__FOS__pT202_pY204_MAPK -> nuc_prot__pT202_pY204_MAPK + nuc_prot__p_FOS  (nucleus)

1376. vP43
   nuc_prot__p_FOS -> nuc_prot__FOS  (nucleus)

1377. vP93
   nuc_prot__p_FOS + nuc_prot__JUN -> nuc_prot__p_FOS__JUN  (nucleus)

1378. vP94
   nuc_prot__p_FOS__JUN -> nuc_prot__p_FOS + nuc_prot__JUN  (nucleus)

1379. vP89
   nuc_prot__FOS__p_RPS6KA -> nuc_prot__p_RPS6KA + nuc_prot__p_FOS  (nucleus)

1380. vP83
   nuc_prot__p_RPS6KA__DUSP1 -> nuc_prot__p_RPS6KA + nuc_prot__p_DUSP1  (nucleus)

1381. vP42
   nuc_prot__p_DUSP1 -> nuc_prot__DUSP1  (nucleus)

1382. vP41
   nuc_prot__pT202_pY204_MAPK__DUSP1 -> nuc_prot__MAPK + nuc_prot__DUSP1  (nucleus)

1383. vP86
   nuc_prot__pT202_pY204_MAPK__DUSP1 -> nuc_prot__pT202_pY204_MAPK + nuc_prot__p_DUSP1  (nucleus)

1384. vP128
   cyt_prot__CTNNB1 -> cyt_prot__p_CTNNB1  (cytoplasm)

1385. vP131
   cyt_prot__p_CTNNB1 -> cyt_prot__CTNNB1  (cytoplasm)

1386. vI1
   cyt_prot__IFNGR + cyt_prot__JAK -> cyt_prot__IFNGR__JAK  (cytoplasm)

1387. vI1r
   cyt_prot__IFNGR__JAK -> cyt_prot__IFNGR + cyt_prot__JAK  (cytoplasm)

1388. vI46
   cyt_prot__JAK + cyt_prot__IFNG__INFGR -> cyt_prot__IFNG__IFNGR__JAK  (cytoplasm)

1389. vI3
   cyt_prot__IFNG__IFNGR__JAK + cyt_prot__IFNG__IFNGR__JAK -> cyt_prot__IFNG__IFNGR__JAK__IFNGR__JAK  (cytoplasm)

1390. vI3r
   cyt_prot__IFNG__IFNGR__JAK__IFNGR__JAK -> cyt_prot__IFNG__IFNGR__JAK + cyt_prot__IFNG__IFNGR__JAK  (cytoplasm)

1391. vI46r
   cyt_prot__IFNG__IFNGR__JAK -> cyt_prot__JAK + cyt_prot__IFNG__INFGR  (cytoplasm)

1392. vI4
   cyt_prot__IFNG__IFNGR__JAK__IFNGR__JAK -> cyt_prot__pY_IFNG__IFNGR__JAK__IFNGR__JAK  (cytoplasm)

1393. vI5
   cyt_prot__pY_IFNG__IFNGR__JAK__IFNGR__JAK + cyt_prot__STAT1 -> cyt_prot__pY_IFNG__IFNGR__JAK__IFNGR__JAK__STAT1  (cytoplasm)

1394. vI5r
   cyt_prot__pY_IFNG__IFNGR__JAK__IFNGR__JAK__STAT1 -> cyt_prot__pY_IFNG__IFNGR__JAK__IFNGR__JAK + cyt_prot__STAT1  (cytoplasm)

1395. vI15
   cyt_prot__STAT1 + cyt_prot__p_STAT1 -> cyt_prot__STAT1__p_STAT1  (cytoplasm)

1396. vI15r
   cyt_prot__STAT1__p_STAT1 -> cyt_prot__STAT1 + cyt_prot__p_STAT1  (cytoplasm)

1397. vI30
   cyt_prot__STAT1 + cyt_prot__pY_IFNG__IFNGR__JAK__IFNGR__JAK__SOCS1 -> cyt_prot__pY_IFNG__IFNGR__JAK__IFNGR__JAK__SOCS1__STAT1  (cytoplasm)

1398. vI30r
   cyt_prot__pY_IFNG__IFNGR__JAK__IFNGR__JAK__SOCS1__STAT1 -> cyt_prot__STAT1 + cyt_prot__pY_IFNG__IFNGR__JAK__IFNGR__JAK__SOCS1  (cytoplasm)

1399. vI35
   cyt_prot__STAT1 + cyt_prot__pY_IFNG__IFNGR__JAK__IFNGR__JAK__PTPN11__SOCS1 -> cyt_prot__pY_IFNG__IFNGR__JAK__IFNGR__JAK__PTPN11__SOCS1__STAT1  (cytoplasm)

1400. vI31r
   cyt_prot__pY_IFNG__IFNGR__JAK__IFNGR__JAK__PTPN11__SOCS1__STAT1 -> cyt_prot__PTPN11 + cyt_prot__pY_IFNG__IFNGR__JAK__IFNGR__JAK__SOCS1__STAT1  (cytoplasm)

1401. vI9
   cyt_prot__pY_IFNG__IFNGR__JAK__IFNGR__JAK + cyt_prot__PTPN11 -> cyt_prot__pY_IFNG__IFNGR__JAK__IFNGR__JAK__PTPN11  (cytoplasm)

1402. vI9r
   cyt_prot__pY_IFNG__IFNGR__JAK__IFNGR__JAK__PTPN11 -> cyt_prot__pY_IFNG__IFNGR__JAK__IFNGR__JAK + cyt_prot__PTPN11  (cytoplasm)

1403. vI31
   cyt_prot__PTPN11 + cyt_prot__pY_IFNG__IFNGR__JAK__IFNGR__JAK__SOCS1__STAT1 -> cyt_prot__pY_IFNG__IFNGR__JAK__IFNGR__JAK__PTPN11__SOCS1__STAT1  (cytoplasm)

1404. vI32
   cyt_prot__pY_IFNG__IFNGR__JAK__IFNGR__JAK__PTPN11__SOCS1__STAT1 -> cyt_prot__IFNG__IFNGR__JAK__IFNGR__JAK + cyt_prot__STAT1 + cyt_prot__PTPN11 + cyt_prot__SOCS1  (cytoplasm)

1405. vI34
   cyt_prot__PTPN11 + cyt_prot__pY_IFNG__IFNGR__JAK__IFNGR__JAK__SOCS1 -> cyt_prot__pY_IFNG__IFNGR__JAK__IFNGR__JAK__PTPN11__SOCS1  (cytoplasm)

1406. vI34r
   cyt_prot__pY_IFNG__IFNGR__JAK__IFNGR__JAK__PTPN11__SOCS1 -> cyt_prot__PTPN11 + cyt_prot__pY_IFNG__IFNGR__JAK__IFNGR__JAK__SOCS1  (cytoplasm)

1407. vI36
   cyt_prot__pY_IFNG__IFNGR__JAK__IFNGR__JAK__STAT1 + cyt_prot__PTPN11 -> cyt_prot__pY_IFNG__IFNGR__JAK__IFNGR__JAK__PTPN11__STAT1  (cytoplasm)

1408. vI36r
   cyt_prot__pY_IFNG__IFNGR__JAK__IFNGR__JAK__PTPN11__STAT1 -> cyt_prot__pY_IFNG__IFNGR__JAK__IFNGR__JAK__STAT1 + cyt_prot__PTPN11  (cytoplasm)

1409. vI6
   cyt_prot__pY_IFNG__IFNGR__JAK__IFNGR__JAK__STAT1 -> cyt_prot__pY_IFNG__IFNGR__JAK__IFNGR__JAK + cyt_prot__p_STAT1  (cytoplasm)

1410. vI7
   cyt_prot__pY_IFNG__IFNGR__JAK__IFNGR__JAK + cyt_prot__p_STAT1 -> cyt_prot__pY_IFNG__IFNGR__JAK__IFNGR__JAK__p_STAT1  (cytoplasm)

1411. vI7r
   cyt_prot__pY_IFNG__IFNGR__JAK__IFNGR__JAK__p_STAT1 -> cyt_prot__pY_IFNG__IFNGR__JAK__IFNGR__JAK + cyt_prot__p_STAT1  (cytoplasm)

1412. vI29
   cyt_prot__pY_IFNG__IFNGR__JAK__IFNGR__JAK + cyt_prot__SOCS1 -> cyt_prot__pY_IFNG__IFNGR__JAK__IFNGR__JAK__SOCS1  (cytoplasm)

1413. vI29r
   cyt_prot__pY_IFNG__IFNGR__JAK__IFNGR__JAK__SOCS1 -> cyt_prot__pY_IFNG__IFNGR__JAK__IFNGR__JAK + cyt_prot__SOCS1  (cytoplasm)

1414. vI42
   cyt_prot__pY_IFNG__IFNGR__JAK__IFNGR__JAK__STAT1 + cyt_prot__SOCS1 -> cyt_prot__pY_IFNG__IFNGR__JAK__IFNGR__JAK__SOCS1__STAT1  (cytoplasm)

1415. vI38
   cyt_prot__pY_IFNG__IFNGR__JAK__IFNGR__JAK__SOCS1__STAT1 -> cyt_prot__pY_IFNG__IFNGR__JAK__IFNGR__JAK__STAT1 + cyt_prot__SOCS1  (cytoplasm)

1416. vI43
   cyt_prot__pY_IFNG__IFNGR__JAK__IFNGR__JAK__PTPN11 + cyt_prot__SOCS1 -> cyt_prot__pY_IFNG__IFNGR__JAK__IFNGR__JAK__PTPN11__SOCS1  (cytoplasm)

1417. vI39
   cyt_prot__pY_IFNG__IFNGR__JAK__IFNGR__JAK__PTPN11__SOCS1 -> cyt_prot__pY_IFNG__IFNGR__JAK__IFNGR__JAK__PTPN11 + cyt_prot__SOCS1  (cytoplasm)

1418. vI44
   cyt_prot__SOCS1 + cyt_prot__pY_IFNG__IFNGR__JAK__IFNGR__JAK__PTPN11__STAT1 -> cyt_prot__pY_IFNG__IFNGR__JAK__IFNGR__JAK__PTPN11__SOCS1__STAT1  (cytoplasm)

1419. vI33
   cyt_prot__pY_IFNG__IFNGR__JAK__IFNGR__JAK__PTPN11__SOCS1__STAT1 -> cyt_prot__SOCS1 + cyt_prot__pY_IFNG__IFNGR__JAK__IFNGR__JAK__PTPN11__STAT1  (cytoplasm)

1420. vI37
   cyt_prot__pY_IFNG__IFNGR__JAK__IFNGR__JAK__PTPN11__STAT1 -> cyt_prot__IFNG__IFNGR__JAK__IFNGR__JAK + cyt_prot__STAT1 + cyt_prot__PTPN11  (cytoplasm)

1421. vI35r
   cyt_prot__pY_IFNG__IFNGR__JAK__IFNGR__JAK__PTPN11__SOCS1__STAT1 -> cyt_prot__STAT1 + cyt_prot__pY_IFNG__IFNGR__JAK__IFNGR__JAK__PTPN11__SOCS1  (cytoplasm)

1422. vI40
   cyt_prot__pY_IFNG__IFNGR__JAK__IFNGR__JAK__PTPN11__SOCS1 -> cyt_prot__IFNG__IFNGR__JAK__IFNGR__JAK + cyt_prot__PTPN11 + cyt_prot__SOCS1  (cytoplasm)

1423. vI43r
   cyt_prot__pY_IFNG__IFNGR__JAK__IFNGR__JAK__PTPN11__SOCS1 -> cyt_prot__pY_IFNG__IFNGR__JAK__IFNGR__JAK__PTPN11 + cyt_prot__SOCS1  (cytoplasm)

1424. vI10
   cyt_prot__pY_IFNG__IFNGR__JAK__IFNGR__JAK__PTPN11 -> cyt_prot__IFNG__IFNGR__JAK__IFNGR__JAK + cyt_prot__PTPN11  (cytoplasm)

1425. vI44r
   cyt_prot__pY_IFNG__IFNGR__JAK__IFNGR__JAK__PTPN11__SOCS1__STAT1 -> cyt_prot__SOCS1 + cyt_prot__pY_IFNG__IFNGR__JAK__IFNGR__JAK__PTPN11__STAT1  (cytoplasm)

1426. vI42r
   cyt_prot__pY_IFNG__IFNGR__JAK__IFNGR__JAK__SOCS1__STAT1 -> cyt_prot__pY_IFNG__IFNGR__JAK__IFNGR__JAK__STAT1 + cyt_prot__SOCS1  (cytoplasm)

1427. vI41
   cyt_prot__pY_IFNG__IFNGR__JAK__IFNGR__JAK__SOCS1 -> cyt_prot__pY_IFNG__IFNGR__JAK__IFNGR__JAK + cyt_prot__SOCS1  (cytoplasm)

1428. vI8
   cyt_prot__p_STAT1 + cyt_prot__p_STAT1 -> cyt_prot__p_STAT1__p_STAT1  (cytoplasm)

1429. vI8r
   cyt_prot__p_STAT1__p_STAT1 -> cyt_prot__p_STAT1 + cyt_prot__p_STAT1  (cytoplasm)

1430. vI11
   cyt_prot__p_STAT1 + cyt_prot__PTPN1 -> cyt_prot__p_STAT1__PTPN1  (cytoplasm)

1431. vI11r
   cyt_prot__p_STAT1__PTPN1 -> cyt_prot__p_STAT1 + cyt_prot__PTPN1  (cytoplasm)

1432. vI13
   cyt_prot__p_STAT1__p_STAT1 + cyt_prot__PTPN1 -> cyt_prot__p_STAT1__p_STAT1__PTPN1  (cytoplasm)

1433. vI13r
   cyt_prot__p_STAT1__p_STAT1__PTPN1 -> cyt_prot__p_STAT1__p_STAT1 + cyt_prot__PTPN1  (cytoplasm)

1434. vI14
   cyt_prot__p_STAT1__p_STAT1__PTPN1 -> cyt_prot__PTPN1 + cyt_prot__STAT1__p_STAT1  (cytoplasm)

1435. vI12
   cyt_prot__p_STAT1__PTPN1 -> cyt_prot__STAT1 + cyt_prot__PTPN1  (cytoplasm)

1436. vI17
   nuc_prot__p_STAT1 + nuc_prot__p_STAT1 -> nuc_prot__p_STAT1__p_STAT1  (nucleus)

1437. vI17r
   nuc_prot__p_STAT1__p_STAT1 -> nuc_prot__p_STAT1 + nuc_prot__p_STAT1  (nucleus)

1438. vI18
   nuc_prot__p_STAT1 + nuc_prot__PTPN2 -> nuc_prot__p_STAT1__PTPN2  (nucleus)

1439. vI18r
   nuc_prot__p_STAT1__PTPN2 -> nuc_prot__p_STAT1 + nuc_prot__PTPN2  (nucleus)

1440. vI20
   nuc_prot__p_STAT1__p_STAT1 + nuc_prot__PTPN2 -> nuc_prot__p_STAT1__p_STAT1__PTPN2  (nucleus)

1441. vI20r
   nuc_prot__p_STAT1__p_STAT1__PTPN2 -> nuc_prot__p_STAT1__p_STAT1 + nuc_prot__PTPN2  (nucleus)

1442. vI21
   nuc_prot__p_STAT1__p_STAT1__PTPN2 -> nuc_prot__PTPN2 + nuc_prot__STAT1__p_STAT1  (nucleus)

1443. vI22r
   nuc_prot__STAT1__p_STAT1 -> nuc_prot__p_STAT1 + nuc_prot__STAT1  (nucleus)

1444. vI22
   nuc_prot__p_STAT1 + nuc_prot__STAT1 -> nuc_prot__STAT1__p_STAT1  (nucleus)

1445. vI19
   nuc_prot__p_STAT1__PTPN2 -> nuc_prot__PTPN2 + nuc_prot__STAT1  (nucleus)